One subsystem of blankName (saracardoso/Metabolic_Models), a genome-scale metabolic model of Homo sapiens: 572 reactions and 55 genes (part 4 of 4).

reaction | equation | compartment | EC | gene rule | PMID
CRVSM24itr | cerivastatin-M24 [endoplasmic reticulum] → cerivastatin-M24 [cytosol] | several | - | - | - Closed in the default model.
efflux of cerivastatin-M24 into bile | ATP [cytosol] + H2O [cytosol] + cerivastatin-M24 [cytosol] → ADP [cytosol] + H+ [cytosol] + Pi [cytosol] + cerivastatin-M24 [extracellular] | several | - | ABCG2 | - Closed in the default model.
exit of cerivastatin-M24 into hepatic vein | cerivastatin-M24 [cytosol] → cerivastatin-M24 [extracellular] | several | - | - | 10976657 Closed in the default model.
exit of cerivastatin-M1 into hepatic vein | cerivastatin-M1 [cytosol] → cerivastatin-M1 [extracellular] | several | - | - | 10976657 Closed in the default model.
demethylation of cerivastatin-M23 to M24 in hepatocytes | 2 H+ + NADPH + O2 + SAH + cerivastatin-M23 → H2O2 + NADP+ + SAM + cerivastatin-M24 | endoplasmic reticulum | 1.14.14.1, 1.14.13.- | CYP2C8 or CYP3A4 | 10976657, 12433802, 9172950, 10976657, 20739906, 9804052, 11129127 Closed in the default model.
cerivastatin uptake by hepatocytes by active transport | ATP [cytosol] + H2O [cytosol] + cerivastatin [extracellular] → ADP [cytosol] + H+ [cytosol] + Pi [cytosol] + cerivastatin [cytosol] | several | - | - | 10976657 Closed in the default model.
efflux of cerivastatin by P-gp or BCRP from the enterocytes into lumen | ATP [cytosol] + H2O [cytosol] + cerivastatin [cytosol] → ADP [cytosol] + H+ [cytosol] + Pi [cytosol] + cerivastatin [extracellular] | several | 3.6.3.44 | ABCB1 or ABCG2 | 20103563 Closed in the default model.
cerivastatin uptake by enterocytes | cerivastatin [extracellular] → cerivastatin [cytosol] | several | - | - | 10976657 Closed in the default model.
CRVSitr | cerivastatin [cytosol] → cerivastatin [endoplasmic reticulum] | several | - | - | - Closed in the default model.
demethylation of cerivastatin to M1 in hepatocytes | 2 H+ + NADPH + O2 + SAH + cerivastatin → H2O2 + NADP+ + SAM + cerivastatin-M1 | endoplasmic reticulum | 1.14.14.1, 1.14.13.- | CYP2C8 or CYP3A4 | 12433802, 9172950, 10976657, 20739906, 9804052, 11129127 Closed in the default model.
glucuronidation of cerivastatin-M1 | UDP-glucuronate + cerivastatin-M1 → H+ + UDP + cerivastatin-M1-glucuronide | endoplasmic reticulum | 2.4.1.17 | UGT1A1 or UGT1A3 | 9172950, 11950779, 15801541
beta-glucuronidase of cerivastatin-M1-glucuronide to M1 form | H2O + cerivastatin-M1-glucuronide → glucuronate + cerivastatin-M1 | endoplasmic reticulum | 3.2.1.31 | GUSB | 9172950, 11950779, 15801541
spontaneous conversion of glucuronide to cerivastatin-M22 in hepatocytes | SAM + cerivastatin-M1-glucuronide → glucuronate + H+ + SAH + cerivastatin-M22 | endoplasmic reticulum | - | - | 9172950, 11950779, 15801541 Closed in the default model.
CRVSM22itr | cerivastatin-M22 [endoplasmic reticulum] → cerivastatin-M22 [cytosol] | several | - | - | - Closed in the default model.
de-lactonization of cerivastatin-M22 to cerivastatin-M1 in hepatocytes | H+ + H2O + SAH + cerivastatin-M22 → SAM + cerivastatin-M1 | cytosol | - | - | 9172950, 11950779, 15801541 Closed in the default model.
efflux of cerivastatin-M1 into bile | ATP [cytosol] + H2O [cytosol] + cerivastatin-M1 [cytosol] → ADP [cytosol] + H+ [cytosol] + Pi [cytosol] + cerivastatin-M1 [extracellular] | several | - | ABCG2 | - Closed in the default model.
hydroxylation of cerivastatin to M23 in hepatocytes | H+ + NADPH + O2 + cerivastatin → H2O + NADP+ + cerivastatin-M23 | endoplasmic reticulum | 1.14.14.1 | CYP2C8 | 12433802, 9172950, 10976657, 20739906, 9804052, 11129127 Closed in the default model.
glucuronidation of cerivastatin-M23 | UDP-glucuronate + cerivastatin-M23 → H+ + UDP + cerivastatin-M23-glucuronide | endoplasmic reticulum | 2.4.1.17 | UGT1A1 or UGT1A3 | 9172950, 11950779, 15801541
beta-glucuronidase of cerivastatin-M23-glucuronide to M23 form | H2O + cerivastatin-M23-glucuronide → glucuronate + cerivastatin-M23 | endoplasmic reticulum | 3.2.1.31 | GUSB | 9172950, 11950779, 15801541
spontaneous conversion of glucuronide to cerivastatin-M31 in hepatocytes | SAM + cerivastatin-M23-glucuronide → glucuronate + H+ + SAH + cerivastatin-M31 | endoplasmic reticulum | - | - | 9172950, 11950779, 15801541 Closed in the default model.
cerivastatin uptake by hepatocytes | HCO3- [cytosol] + cerivastatin [extracellular] → HCO3- [extracellular] + cerivastatin [cytosol] | several | - | SLCO1B1 | - Closed in the default model.
uptake of cyclosporine by the enterocytes | cyclosporine [extracellular] → cyclosporine [cytosol] | several | - | - | 1540489 Closed in the default model.
efflux of cyclosporine by P-gp from the enterocytes into lumen | ATP [cytosol] + H2O [cytosol] + cyclosporine [cytosol] → ADP [cytosol] + H+ [cytosol] + Pi [cytosol] + cyclosporine [extracellular] | several | 3.6.3.44 | ABCB1 | 20103563 Closed in the default model.
CSAitr | cyclosporine [cytosol] → cyclosporine [endoplasmic reticulum] | several | - | - | - Closed in the default model.
formation of deoxy-fluvastatin-dinor | CoA + H2O + NAD+ + fluvastatin → acetyl-CoA + H+ + H2O2 + NADH + deoxy-fluvastatin-dinor | peroxisome | 1.3.3.6, 4.2.1.17, 1.1.1.35, 2.3.1.16 | ACAA1 or EHHADH or HSD17B4 or ACOX1 | 9804052, 8104114 Closed in the default model.
oxidation of fluvastatin to N-desisopropyl-fluvastatin in hepatocytes | 4 H+ + NADPH + O2 + 3 SAH + fluvastatin → H2O2 + NADP+ + 3 SAM + N-desisopropyl-fluvastatin | endoplasmic reticulum | 1.14.13.- | CYP2C9 | 10064574, 11368292, 8104114, 9804052 Closed in the default model.
excretion of dehydro-gliclazide into bile | ATP [cytosol] + H2O [cytosol] + dehydro-gliclazide [cytosol] → ADP [cytosol] + H+ [cytosol] + Pi [cytosol] + dehydro-gliclazide [extracellular] | several | - | - | 1794262 Closed in the default model.
dehydrogenation of gliclazide to dehydro-gliclazide in hepatocytes | NADP+ + Gliclazide → H+ + NADPH + dehydro-gliclazide | cytosol | - | - | 8825191 Closed in the default model.
excretion of dehydro-gliclazide into hepatic vein | dehydro-gliclazide [cytosol] → dehydro-gliclazide [extracellular] | several | - | - | 8825191 Closed in the default model.
oxidation of pravastatin to desacyl pravastatin in hepatocytes | 6 H+ + NADPH + 5 SAH + pravastatin → 2 H2O + NADP+ + 5 SAM + desacyl dehydro-pravastatin | endoplasmic reticulum | 1.14.13.- | CYP3A4 | 9929499, 1680649, 9804052, 11192474
DSPVSitr | desacyl dehydro-pravastatin [endoplasmic reticulum] ⇌ desacyl dehydro-pravastatin [cytosol] | several | - | - | -
efflux of desacyl dehydro-pravastatin into bile | ATP [cytosol] + H2O [cytosol] + desacyl dehydro-pravastatin [cytosol] → ADP [cytosol] + H+ [cytosol] + Pi [cytosol] + desacyl dehydro-pravastatin [extracellular] | several | - | ABCC2 or ABCB11 or ABCG2 | 16714062, 17177112 Closed in the default model.
exit of desacyl dehydro-pravastatin into hepatic vein | desacyl dehydro-pravastatin [cytosol] ⇌ desacyl dehydro-pravastatin [extracellular] | several | - | - | 1680649, 11192473, 9804052, 16714062, 18563955
formation of epoxy derivative of tacrolimus in hepatocytes | 3 H+ + O2 + 3 SAH + Tacrolimus → 3 SAM + 31-O-Desmethyl,19-Hydroxy,37, 39-Epoxy-tacrolimus | endoplasmic reticulum | - | - | 12190331, 7536652, 17965516, 16501005 Closed in the default model.
glucuronidation of fluvastatin | UDP-glucuronate + fluvastatin → H+ + UDP + fluvstatin-glucuronide | endoplasmic reticulum | - | - | 15801541, 11950779, 8104114 Closed in the default model.
spontaneous conversion of glucuronide to trans-lactone-fluvastatin in hepatocytes | fluvstatin-glucuronide → glucuronate + trans-lactone-fluvastatin | endoplasmic reticulum | - | - | 15801541, 11950779, 8104114 Closed in the default model.
hydrolysis of lactone to fluvastatin in hepatocytes | H2O + trans-lactone-fluvastatin → fluvastatin | endoplasmic reticulum | - | - | 15801541, 11950779, 8104114 Closed in the default model.
TLACFVSitr | trans-lactone-fluvastatin [endoplasmic reticulum] → trans-lactone-fluvastatin [cytosol] | several | - | - | - Closed in the default model.
exit of trans-lactone-fluvastatin into hepatic vein for excretion in urine | trans-lactone-fluvastatin [cytosol] → trans-lactone-fluvastatin [extracellular] | several | - | - | 8104114, 11368292 Closed in the default model.
efflux of fluvastatin into bile for excretion into faeces | ATP [cytosol] + H2O [cytosol] + fluvastatin [cytosol] → ADP [cytosol] + H+ [cytosol] + Pi [cytosol] + fluvastatin [extracellular] | several | - | - | - Closed in the default model.
uptake of fluvastatin by enterocytes | HCO3- [cytosol] + fluvastatin [extracellular] → HCO3- [extracellular] + fluvastatin [cytosol] | several | - | SLCO2B1 | - Closed in the default model.
efflux of fluvastatin from enterocytes into portal blood | fluvastatin [cytosol] → fluvastatin [extracellular] | several | - | - | 11368292 Closed in the default model.
threo isomer formation of fluvastatin | fluvastatin → threo-isomer of fluvastain | cytosol | - | - | 8104114 Closed in the default model.
exit of threo-isomer of fluvastain into hepatic vein for excretion in urine | threo-isomer of fluvastain [cytosol] → threo-isomer of fluvastain [extracellular] | several | - | - | 8104114, 11368292 Closed in the default model.
FVSitx | fluvastatin [cytosol] → fluvastatin [peroxisome] | several | - | - | - Closed in the default model.
FVSCOAhc | ATP + CoA + fluvastatin → AMP + PPi + fluvastatin-CoA form | cytosol | - | - | - Closed in the default model.
FVSCOAitx | fluvastatin-CoA form [cytosol] → fluvastatin-CoA form [peroxisome] | several | - | - | - Closed in the default model.
beta oxidation (4 cycles) & CYP oxidation of fluvastatin-CoA to des-isoproylpropionic-acid-fluvastatin-CoA in hepatocytes | 4 CoA + 2 H2O + 4 NAD+ + NADPH + 2 O2 + fluvastatin-CoA form → 4 acetyl-CoA + 3 H+ + 2 H2O2 + 4 NADH + NADP+ + des-isoproylpropionic-acid-fluvastatin-CoA | peroxisome | 1.3.3.6, 4.2.1.17, 1.1.1.35, 2.3.1.16, 1.14.13.- | ACAA1 or EHHADH or HSD17B4 or CYP2C9 or ACOX1 | 9804052, 8104114 Closed in the default model.
PROFVSCOAitx | des-isoproylpropionic-acid-fluvastatin-CoA [peroxisome] → des-isoproylpropionic-acid-fluvastatin-CoA [cytosol] | several | - | - | - Closed in the default model.
thioesterase/ hydrolase for release of des-isoproylpropionic-acid-fluvastatin in hepatocytes | H2O + 2 SAM + des-isoproylpropionic-acid-fluvastatin-CoA → CoA + 2 H+ + 2 SAH + des-isoproylpropionic-acid-fluvastatin | cytosol | - | - | 9804052, 8104114 Closed in the default model.
exit of des-isoproylpropionic-acid-fluvastatin into hepatic vein | des-isoproylpropionic-acid-fluvastatin [cytosol] → des-isoproylpropionic-acid-fluvastatin [extracellular] | several | - | - | 8104114, 11368292 Closed in the default model.
FVSitr | fluvastatin [cytosol] → fluvastatin [endoplasmic reticulum] | several | - | - | - Closed in the default model.
excretion of gliclazide into bile | ATP [cytosol] + H2O [cytosol] + Gliclazide [cytosol] → ADP [cytosol] + H+ [cytosol] + Pi [cytosol] + Gliclazide [extracellular] | several | - | - | 1794262 Closed in the default model.
uptake of gliclazide into enterocytes | Gliclazide [extracellular] → Gliclazide [cytosol] | several | - | - | 18844675, 1794262 Closed in the default model.
GLZitr | Gliclazide [cytosol] → Gliclazide [endoplasmic reticulum] | several | - | - | - Closed in the default model.
oxidation of gliclazide to methyl-hydroxy-gliclazide in hepatocytes | H+ + NADPH + O2 + Gliclazide → H2O + NADP+ + Methyl-hydroxy-gliclazide | endoplasmic reticulum | 1.14.13.-, 1.14.14.1 | CYP2C18 or CYP2C9 or CYP2C19 | 18204476, 1794262, 17517049, 8825191, 3984386 Closed in the default model.
MHGLZitr | Methyl-hydroxy-gliclazide [endoplasmic reticulum] → Methyl-hydroxy-gliclazide [cytosol] | several | - | - | - Closed in the default model.
excretion of Methyl-hydroxy-gliclazide into bile | ATP [cytosol] + H2O [cytosol] + Methyl-hydroxy-gliclazide [cytosol] → ADP [cytosol] + H+ [cytosol] + Pi [cytosol] + Methyl-hydroxy-gliclazide [extracellular] | several | - | - | 1794262 Closed in the default model.
excretion of Methyl-hydroxy-gliclazide into hepatic vein | Methyl-hydroxy-gliclazide [cytosol] → Methyl-hydroxy-gliclazide [extracellular] | several | - | - | 8825191 Closed in the default model.
oxidation of losartan to active metabolite EXP3174 (M6) in hepatocytes | O2 + Losartan → H+ + H2O + Losartan-E3174/ losartan-M6 | endoplasmic reticulum | 1.14.13.- | CYP2C9 or CYP3A4 | 16029066, 7736913, 1352222, 8529329, 7736926, 11408373 Closed in the default model.
glucuronidation of losartan-M6 to losartan-M4 in hepatocytes | UDP-glucuronate + Losartan-E3174/ losartan-M6 → UDP + Losartan-M4 (glucuronide derivative) | endoplasmic reticulum | - | - | 16029066, 1352222, 18378273 Closed in the default model.
LST4EXPitr | Losartan-E3174/ losartan-M6 [endoplasmic reticulum] → Losartan-E3174/ losartan-M6 [cytosol] | several | - | - | - Closed in the default model.
uptake of Losartan-E3174 into hepatocytes | chloride [cytosol] + Losartan-E3174/ losartan-M6 [extracellular] → chloride [extracellular] + Losartan-E3174/ losartan-M6 [cytosol] | several | - | - | 12024214 Closed in the default model.
efflux of Torasemide-M1 into hepatic vein | chloride [extracellular] + Torasemide-M1 [cytosol] → chloride [cytosol] + Torasemide-M1 [extracellular] | several | - | - | 9474471 Closed in the default model.
uptake of Losartan-N2-glucuronide / Losartan-M7 into hepatocytes | chloride [cytosol] + Losartan-N2-glucuronide / Losartan-M7 [extracellular] → chloride [extracellular] + Losartan-N2-glucuronide / Losartan-M7 [cytosol] | several | - | - | 12024214 Closed in the default model.
efflux of Torasemide-M3 into hepatic vein | chloride [extracellular] + Torasemide-M3 [cytosol] → chloride [cytosol] + Torasemide-M3 [extracellular] | several | - | - | 9474471 Closed in the default model.
uptake of losartan via antiport into enterocytes | chloride [cytosol] + Losartan [extracellular] → chloride [extracellular] + Losartan [cytosol] | several | - | - | 12024214 Closed in the default model.
efflux of Torasemide-M5 into hepatic vein | chloride [extracellular] + Torasemide-M5 [cytosol] → chloride [cytosol] + Torasemide-M5 [extracellular] | several | - | - | 9474471 Closed in the default model.
efflux of Torasemide into hepatic vein | chloride [extracellular] + Torasemide [cytosol] → chloride [cytosol] + Torasemide [extracellular] | several | - | - | 9474471 Closed in the default model.
uptake of torasemide into enterocytes via antiport | HCO3- [cytosol] + Torasemide [extracellular] → HCO3- [extracellular] + Torasemide [cytosol] | several | - | - | - Closed in the default model.
TMDitr | Torasemide [cytosol] → Torasemide [endoplasmic reticulum] | several | - | - | - Closed in the default model.
tolyl methylhydroxylation of torasemide in hepatocytes | H+ + NADPH + O2 + Torasemide → H2O + NADP+ + Torasemide-M1 | endoplasmic reticulum | 1.14.13.- | CYP2C9 | 7891318, 9474471, 15592327, 16969365, 19442083 Closed in the default model.
oxidation of torasemide-M1 to M5 in hepatocytes | O2 + Torasemide-M1 → H+ + H2O + Torasemide-M5 | endoplasmic reticulum | 1.14.13.- | CYP2C9 | 7891318, 9474471, 15592327, 16969365, 19442083 Closed in the default model.
TMDM1itr | Torasemide-M1 [endoplasmic reticulum] → Torasemide-M1 [cytosol] | several | - | - | - Closed in the default model.
hydroxylation of torasemide to torasemide-M3 in hepatocytes | H+ + NADPH + O2 + Torasemide → H2O + NADP+ + Torasemide-M3 | endoplasmic reticulum | - | - | 7891318, 9474471, 15592327, 16969365, 19442083 Closed in the default model.
uptake of torasemide into hepatocytes via OAT1 | AKG [cytosol] + Na+ [extracellular] + Torasemide [extracellular] → AKG [extracellular] + Na+ [cytosol] + Torasemide [cytosol] | several | - | SLC22A6 | 15039295, 16934049, 15592327, 10919840 Closed in the default model.
uptake of torasemide into enterocytes via diffusion | Torasemide [extracellular] → Torasemide [cytosol] | several | - | - | - Closed in the default model.
efflux of losartan by P-gp from the enterocytes into lumen | ATP [cytosol] + H2O [cytosol] + Losartan [cytosol] → ADP [cytosol] + H+ [cytosol] + Pi [cytosol] + Losartan [extracellular] | several | 3.6.3.44 | ABCB1 | 20103563 Closed in the default model.
uptake of losartan via diffusion into enterocytes | Losartan [extracellular] → Losartan [cytosol] | several | - | - | 10725273, 18824524 Closed in the default model.
LSTNitr | Losartan [cytosol] → Losartan [endoplasmic reticulum] | several | - | - | - Closed in the default model.
formation of losartan-N1-glucuronide in hepatocytes | UDP-glucuronate + Losartan → UDP + Losartan-N1-glucuronide | endoplasmic reticulum | 2.4.1.17 | UGT1A10 | 18378273 Closed in the default model.
oxidation of losartan to Losartan-M1 in hepatocytes | H+ + NADPH + O2 + Losartan → H2O + NADP+ + Losartan-M1 | endoplasmic reticulum | 1.14.13.- | CYP2C9 or CYP3A4 | 16029066, 1352222, 18378273 Closed in the default model.
oxidation of losartan to Losartan-M2 in hepatocytes | H+ + NADPH + O2 + Losartan → H2O + NADP+ + Losartan-M2 | endoplasmic reticulum | 1.14.13.- | CYP2C9 or CYP3A4 | 16029066, 1352222, 18378273 Closed in the default model.
oxidation of losartan to Losartan-M5 in hepatocytes | H+ + NADPH + O2 + Losartan → H2O + NADP+ + Losartan-M5 | endoplasmic reticulum | 1.14.13.- | CYP2C9 or CYP3A4 | 16029066, 1352222, 18378273 Closed in the default model.
glucuronidation of losartan to losartan-M7/Losartan-N2-glucuronide in hepatocytes | UDP-glucuronate + Losartan → UDP + Losartan-N2-glucuronide / Losartan-M7 | endoplasmic reticulum | 2.4.1.17 | UGT2B7 or UGT2B17 or UGT1A9 or UGT1A1 or UGT1A8 or UGT1A10 or UGT1A3 or UGT1A7 or UGT1A4 | 16029066, 1352222, 18378273 Closed in the default model.
LSTNM7itr | Losartan-N2-glucuronide / Losartan-M7 [endoplasmic reticulum] → Losartan-N2-glucuronide / Losartan-M7 [cytosol] | several | - | - | - Closed in the default model.
reconversion of open acid form to lactone form of lovastatin | ATP + lovastatin-hydroxyacid form → AMP + PPi + lovastatin lactone form | cytosol | - | - | 11560866, 7905377, 11950779 Closed in the default model.
conversion of pro-durg lovastatin to active hydroxyacid form in hepatocytes | H2O + lovastatin lactone form → H+ + lovastatin-hydroxyacid form | cytosol | 3.1.1.2 | PON3 | 9929499, 15772423, 1929403 Closed in the default model.
efflux of lovastatin acid by P-gp from the enterocytes into lumen | ATP [cytosol] + H2O [cytosol] + lovastatin-hydroxyacid form [cytosol] → ADP [cytosol] + H+ [cytosol] + Pi [cytosol] + lovastatin-hydroxyacid form [extracellular] | several | 3.6.3.44 | ABCB1 | 20103563 Closed in the default model.
LVSTACIDitr | lovastatin-hydroxyacid form [cytosol] → lovastatin-hydroxyacid form [endoplasmic reticulum] | several | - | - | - Closed in the default model.
hydroxylation of lovastatin-hydroxyacid form to 6-beta-hydroxy-lovastatin-acid form | H+ + NADPH + O2 + lovastatin-hydroxyacid form → H2O + NADP+ + 6'-beta-hydroxy-lovastatin-acid form | endoplasmic reticulum | 1.14.13.-, 1.14.14.1 | CYP3A5 or CYP2C8 or CYP3A4 | 15998357 Closed in the default model.
6HLVSTACIDitr | 6'-beta-hydroxy-lovastatin-acid form [endoplasmic reticulum] → 6'-beta-hydroxy-lovastatin-acid form [cytosol] | several | - | - | - Closed in the default model.
hydroxylation of lovastatin-hydroxyacid form to 6-beta-hydroxy-lovastatin-acid form | H+ + NADPH + O2 + lovastatin-hydroxyacid form → 2 H2O + NADP+ + 6'-exomethylene-lovastatin-acid form | endoplasmic reticulum | 1.14.13.-, 1.14.14.1 | CYP3A5 or CYP2C8 or CYP3A4 | 15998357 Closed in the default model.
6MELVACIDitr | 6'-exomethylene-lovastatin-acid form [endoplasmic reticulum] → 6'-exomethylene-lovastatin-acid form [cytosol] | several | - | - | - Closed in the default model.
efflux of lovastatin lactone by P-gp from the enterocytes into lumen | ATP [cytosol] + H2O [cytosol] + lovastatin lactone form [cytosol] → ADP [cytosol] + H+ [cytosol] + Pi [cytosol] + lovastatin lactone form [extracellular] | several | 3.6.3.44 | ABCB1 | 20103563 Closed in the default model.
uptake of lovastatin by enterocytes | lovastatin lactone form [extracellular] → lovastatin lactone form [cytosol] | several | - | - | 16714062 Closed in the default model.
LVSTitr | lovastatin lactone form [cytosol] → lovastatin lactone form [endoplasmic reticulum] | several | - | - | - Closed in the default model.
oxidation of lovastatin to 3-hydroxy-lovastatin in hepatocytes | H+ + NADPH + O2 + lovastatin lactone form → H2O + NADP+ + 3''-hydroxy-lovastatin lactone form | endoplasmic reticulum | 1.14.13.-, 1.14.14.1 | CYP3A5 or CYP2C8 or CYP3A4 | 1929403, 15998357, 11029845 Closed in the default model.
3HLVSTitr | 3''-hydroxy-lovastatin lactone form [endoplasmic reticulum] → 3''-hydroxy-lovastatin lactone form [cytosol] | several | - | - | - Closed in the default model.
oxidation of lovastatin to 6-beta-hydroxy-lovastatin in hepatocytes | H+ + NADPH + O2 + lovastatin lactone form → H2O + NADP+ + 6'-beta-hydroxy-lovastatin lactone form | endoplasmic reticulum | 1.14.13.-, 1.14.14.1 | CYP3A5 or CYP2C8 or CYP3A4 | 1929403, 15998357, 11029845 Closed in the default model.
6HLVSTitr | 6'-beta-hydroxy-lovastatin lactone form [endoplasmic reticulum] → 6'-beta-hydroxy-lovastatin lactone form [cytosol] | several | - | - | - Closed in the default model.
oxidation of lovastatin to 6-exomethylene-lovastatin in hepatocytes | H+ + NADPH + O2 + lovastatin lactone form → 2 H2O + NADP+ + 6'-exomethylene-lovastatin lactone form | endoplasmic reticulum | 1.14.13.-, 1.14.14.1 | CYP3A5 or CYP2C8 or CYP3A4 | 1929403, 15998357, 11029845 Closed in the default model.
6MELVSTitr | 6'-exomethylene-lovastatin lactone form [endoplasmic reticulum] → 6'-exomethylene-lovastatin lactone form [cytosol] | several | - | - | - Closed in the default model.
efflux of midazolam-glucuronide into hepatic vein | Midazolam-glucuronide [cytosol] → Midazolam-glucuronide [extracellular] | several | - | - | 18256203, 7199324 Closed in the default model.
uptake of midazolam by enterocytes | Midazolam [extracellular] → Midazolam [cytosol] | several | - | - | 17498391 Closed in the default model.
efflux of midazolam by P-gp from the enterocytes into lumen | ATP [cytosol] + H2O [cytosol] + Midazolam [cytosol] → ADP [cytosol] + H+ [cytosol] + Pi [cytosol] + Midazolam [extracellular] | several | 3.6.3.44 | ABCB1 | 12751631 Closed in the default model.
MDZitr | Midazolam [cytosol] → Midazolam [endoplasmic reticulum] | several | - | - | - Closed in the default model.
MDZGLChr | UDP-glucuronate + Midazolam → UDP + Midazolam-glucuronide | endoplasmic reticulum | - | - | - Closed in the default model.
MDZGLCitr | Midazolam-glucuronide [endoplasmic reticulum] → Midazolam-glucuronide [cytosol] | several | - | - | - Closed in the default model.
efflux of pitavastatin by BCRP from the enterocytes into lumen | ATP [cytosol] + H2O [cytosol] + pitavastatin [cytosol] → ADP [cytosol] + H+ [cytosol] + Pi [cytosol] + pitavastatin [extracellular] | several | - | ABCG2 | - Closed in the default model.
uptake of pitavastatin by enterocytes | HCO3- [cytosol] + pitavastatin [extracellular] → HCO3- [extracellular] + pitavastatin [cytosol] | several | - | SLCO1A2 or SLCO2B1 | - Closed in the default model.
efflux of pitavastatin from enterocytes into portal blood | pitavastatin [cytosol] → pitavastatin [extracellular] | several | - | - | 17721009, 17657716, 17086094 Closed in the default model.
PTVSTitr | pitavastatin [cytosol] → pitavastatin [endoplasmic reticulum] | several | - | - | - Closed in the default model.
glucuronidation of pitavastatin in hepatocytes | 2 UDP-glucuronate + pitavastatin → 2 UDP + pitavastatin-glucuronide | endoplasmic reticulum | 2.4.1.17 | UGT1A6 or UGT2B7 or UGT1A1 or UGT1A3 or UGT1A4 | 12519692, 15801541, 11950779 Closed in the default model.
spontaneous conversion of glucuronide to lactone form of pitavastatin in hepatocytes | pitavastatin-glucuronide → 2 glucuronate + pitavastatin-lactone | endoplasmic reticulum | - | - | 12519692, 15801541, 11950779 Closed in the default model.
hydrolysis of latone to free acid form of pitavastatin in hepatocytes | 2 H2O + pitavastatin-lactone → 2 H+ + pitavastatin | endoplasmic reticulum | 3.1.1.2 | PON3 | 12519692, 15801541, 11950779 Closed in the default model.
oxidation of pitavastatin to pitavastatin-M13 in hepatocytes | H+ + NADPH + 2 O2 + pitavastatin → H2O2 + NADP+ + pitavastatin-M13 | endoplasmic reticulum | 1.14.13.-, 1.14.14.1 | CYP2C9 or CYP2C8 | 12519692, 10077432 Closed in the default model.
PTVSTM13itr | pitavastatin-M13 [endoplasmic reticulum] → pitavastatin-M13 [cytosol] | several | - | - | - Closed in the default model.
PTVSTM13te | pitavastatin-M13 [cytosol] → pitavastatin-M13 [extracellular] | several | - | - | - Closed in the default model.
oxidation of pitavastatin to pitavastatin-M3 in hepatocytes | O2 + pitavastatin → 2 H2O + pitavastatin-M3 | endoplasmic reticulum | 1.14.13.- | CYP3A4 | 12519692, 10077432 Closed in the default model.
PTVSTLACitr | pitavastatin-lactone [endoplasmic reticulum] → pitavastatin-lactone [cytosol] | several | - | - | - Closed in the default model.
exit of pravastatin-lactone into hepatic vein | pitavastatin-lactone [cytosol] → pitavastatin-lactone [extracellular] | several | - | - | 12519692, 22356292 Closed in the default model.
pravastatin efflux into lumen for excretion into feces | ATP [cytosol] + H2O [cytosol] + pravastatin [cytosol] → ADP [cytosol] + H+ [cytosol] + Pi [cytosol] + pravastatin [extracellular] | several | - | ABCC2 or ABCG2 | 17177112 Closed in the default model.
uptake of pravastatin by enterocytes via proton coupled mechanism | H+ [extracellular] + pravastatin [extracellular] → H+ [cytosol] + pravastatin [cytosol] | several | - | - | 11192473, 1680649, 11192473 Closed in the default model.
pravastatin exit into portal blood | pravastatin [cytosol] ⇌ pravastatin [extracellular] | several | - | - | 11192473
uptake of pravastatin by enterocytes | HCO3- [cytosol] + pravastatin [extracellular] → HCO3- [extracellular] + pravastatin [cytosol] | several | - | SLCO2B1 | 12724351 Closed in the default model.
PVSitr | pravastatin [cytosol] ⇌ pravastatin [endoplasmic reticulum] | several | - | - | -
glucuronidation of pravastatin in hepatocytes | UDP-glucuronate + pravastatin → H+ + UDP + pravastatin glucuronide | endoplasmic reticulum | - | - | 1680649, 11950779 Closed in the default model.
PVSGLUCitr | pravastatin glucuronide [endoplasmic reticulum] → pravastatin glucuronide [cytosol] | several | - | - | - Closed in the default model.
efflux of pravastatin glucuronide into bile | ATP [cytosol] + H2O [cytosol] + pravastatin glucuronide [cytosol] → ADP [cytosol] + H+ [cytosol] + Pi [cytosol] + pravastatin glucuronide [extracellular] | several | - | ABCC2 or ABCB11 or ABCG2 | 16714062, 17177112 Closed in the default model.
exit of pravastatin glucuronide into hepatic vein | pravastatin glucuronide [cytosol] → pravastatin glucuronide [extracellular] | several | - | - | 1680649, 11192473, 9804052, 16714062, 18563955 Closed in the default model.
formation of triol metabolite of pravastatin in hepatocytes | 2 H+ + 2 NADPH + 2 O2 + pravastatin → H2O2 + 2 NADP+ + triol metabolite of pravastatin | endoplasmic reticulum | 1.14.13.- | CYP3A4 | 9929499, 1680649, 9804052, 11192474 Closed in the default model.
TRIPVSitr | triol metabolite of pravastatin [endoplasmic reticulum] → triol metabolite of pravastatin [cytosol] | several | - | - | - Closed in the default model.
efflux of triol metabolite of pravastatin into bile | ATP [cytosol] + H2O [cytosol] + triol metabolite of pravastatin [cytosol] → ADP [cytosol] + H+ [cytosol] + Pi [cytosol] + triol metabolite of pravastatin [extracellular] | several | - | ABCC2 or ABCB11 or ABCG2 | 16714062, 17177112 Closed in the default model.
exit of triol metabolite of pravastatin into hepatic vein | triol metabolite of pravastatin [cytosol] → triol metabolite of pravastatin [extracellular] | several | - | - | 1680649, 11192473, 9804052, 16714062, 18563955 Closed in the default model.
efflux of simvastatin dihydroxy acid form into bile | ATP [cytosol] + H2O [cytosol] + simvastatin dihydroxy acid form [cytosol] → ADP [cytosol] + H+ [cytosol] + Pi [cytosol] + simvastatin dihydroxy acid form [extracellular] | several | - | ABCB1 | - Closed in the default model.
beta-glucuronidation of simvastatin-acyl-glucuronide to simvastatin dihydroxy acid form | H2O + simvastatin-acyl-glucuronide → glucuronate + H+ + simvastatin dihydroxy acid form | endoplasmic reticulum | 3.2.1.31 | GUSB | 11950779
glucuronidation of the open acid form of simvastatin | UDP-glucuronate + simvastatin dihydroxy acid form → UDP + simvastatin-acyl-glucuronide | endoplasmic reticulum | 2.4.1.17 | UGT1A1 or UGT1A3 | 11950779
spontaneous conversion of glucuronide to lactone form of simvastatin | simvastatin-acyl-glucuronide → glucuronate + simvastatin lactone form | endoplasmic reticulum | - | - | 11950779 Closed in the default model.
efflux of simvastatin dihydroxy acid form into hepatic vein | simvastatin dihydroxy acid form [cytosol] → simvastatin dihydroxy acid form [extracellular] | several | - | - | 1971563 Closed in the default model.
efflux of simvastatin by P-gp from the enterocytes into lumen | ATP [cytosol] + H2O [cytosol] + simvastatin lactone form [cytosol] → ADP [cytosol] + H+ [cytosol] + Pi [cytosol] + simvastatin lactone form [extracellular] | several | 3.6.3.44 | ABCB1 | 15616150 Closed in the default model.
uptake of simvastatin by enterocytes | simvastatin lactone form [extracellular] → simvastatin lactone form [cytosol] | several | - | - | 16714062 Closed in the default model.
conversion of simvastatin pro-drug to active form | H2O + simvastatin lactone form → H+ + simvastatin dihydroxy acid form | cytosol | 3.1.1.2 | PON3 | 1976071, 9321523, 1971563, 11950779 Closed in the default model.
conversion of open acid form to lactone form of simvastatin | ATP + simvastatin dihydroxy acid form → AMP + PPi + simvastatin lactone form | cytosol | - | - | 11950779 Closed in the default model.
SMVitr | simvastatin lactone form [cytosol] → simvastatin lactone form [endoplasmic reticulum] | several | - | - | - Closed in the default model.
SMVACIDitr | simvastatin dihydroxy acid form [cytosol] → simvastatin dihydroxy acid form [endoplasmic reticulum] | several | - | - | - Closed in the default model.
uptake of simvastatin by hepatocytes | HCO3- [cytosol] + simvastatin lactone form [extracellular] → HCO3- [extracellular] + simvastatin lactone form [cytosol] | several | - | SLCO1B1 | 21245207, 19785645, 21942630 Closed in the default model.
uptake of tacrolimus by enterocytes | Tacrolimus [extracellular] → Tacrolimus [cytosol] | several | - | - | 12676880 Closed in the default model.
efflux of tacrolimus into intestinal lumen by P-gp | ATP [cytosol] + H2O [cytosol] + Tacrolimus [cytosol] → ADP [cytosol] + H+ [cytosol] + Pi [cytosol] + Tacrolimus [extracellular] | several | - | ABCB1 | - Closed in the default model.
TACRitr | Tacrolimus [cytosol] → Tacrolimus [endoplasmic reticulum] | several | - | - | - Closed in the default model.

Subsystem: Drug metabolism